One subsystem of AGORA2 Helicobacter pylori Hp H 23, a genome-scale metabolic model of Helicobacter pylori Hp H 23, version 2.01: 9 reactions and 17 genes.
Reactions are grouped by the subsystem they have in other AGORA2 strains.

1. Acetyl-CoA:carbon-dioxide ligase (ADP-forming), EC 6.4.1.2
   Acetyl-CoA + Carboxybiotin-carboxyl-carrier protein → Holocarboxylase (biotin covalent bound to Lys residue of apoC) + Malonyl-CoA  (cytoplasm)
   Genes: AYS70_RS05775 and AYS70_RS04335

2. acetate kinase, EC 2.7.2.1
   Acetate + ATP ⇌ Acetyl phosphate + ADP  (cytoplasm)
   Genes: AYS70_RS04095 or WP_000404793.1

3. phosphotransacetylase, EC 2.3.1.8
   Acetyl-CoA + phosphate ⇌ Acetyl phosphate + CoA  (cytoplasm)
   Genes: WP_001191486.1 or AYS70_RS04100

4. Acyl-CoA hydrolase
   Acyl coenzyme A + H2O ⇌ R total + CoA + 2 H+  (cytoplasm)
   Genes: AYS70_RS04005

5. (R)-Acetoin racemase
   (R)-Acetoin ⇌ (S)-Acetoin  (cytoplasm)
   Genes: AYS70_RS00565 or WP_000861429.1

6. (S)-alpha-hydroxyglutarate dehydrogenase
   NAD+ + (S)-2-Hydroxyglutarate ⇌ 2-Oxoglutarate + H+ + NADH  (cytoplasm)
   Genes: WP_000285166.1

7. alcohol dehydrogenase (glycerol), EC 1.1.1.1
   D-Glyceraldehyde + H+ + NADH ⇌ Glycerol + NAD+  (cytoplasm)
   Genes: AYS70_RS00510 or AYS70_RS02580

8. Pyruvate-flavodoxin oxidoreductase (EC 1.2.7.-), EC 1.2.7.1
   Acetyl-CoA + CO2 + Reduced ferredoxin ⇌ CoA + Oxidized ferredoxin + H+ + Pyruvate  (cytoplasm)
   Genes: AYS70_RS05010 or AYS70_RS05025 or AYS70_RS05020 or AYS70_RS05015

9. 2-aceto-2-hydroxybutanoate synthase, EC 2.2.1.6
   2-Oxobutanoate + H+ + Pyruvate → (S)-2-Aceto-2-hydroxybutanoate + CO2  (cytoplasm)
   Genes: WP_001232623.1

Genes: AYS70_RS05775, AYS70_RS04335, WP_001232623.1, AYS70_RS04095, WP_000404793.1, AYS70_RS04005, AYS70_RS00565, WP_000861429.1, WP_000285166.1, AYS70_RS00510, AYS70_RS02580, AYS70_RS05010, AYS70_RS05025, AYS70_RS05020, AYS70_RS05015, WP_001191486.1, AYS70_RS04100

Subsystem: Pyruvate metabolism